One subsystem of AGORA2 Cutibacterium acnes HL043PA2, a genome-scale metabolic model of Cutibacterium acnes HL043PA2, version 2.01: 21 reactions and 25 genes.

reaction | equation | compartment | EC | gene rule | PMID
aconitase (half-reaction A, Citrate hydro-lyase) | Citrate <-> cis-Aconitate + H2O | cytosol | 4.2.1.3 | unknown gene and (HMPREF9571_RS04575 or WP_002517957.1) | -
aconitase (half-reaction B, Isocitrate hydro-lyase) | cis-Aconitate + H2O <-> Isocitrate | cytosol | 4.2.1.3 | (WP_002517957.1 or HMPREF9571_RS04575) and unknown gene | -
Isocitrate Dehydrogenase (NADP) | Isocitrate + NADP+ -> 2-Oxoglutarate + CO2 + NADPH | cytosol | 1.1.1.42 | 765073.3.646_10.peg or 765073.3.646_10.peg | -
2-oxoglutarate synthase (rev) | CO2 + Reduced ferredoxin + Succinyl-CoA <-> 2-Oxoglutarate + CoA + Oxidized ferredoxin + H+ | cytosol | 1.2.7.3 | 765073.3.972_15.peg or 765073.3.973_14.peg | -
2-oxoglutarate dehydrogenase | 2-Oxoglutarate + H+ + Thiamine diphosphate -> 3-Carboxy-1-hydroxypropyl-ThPP + CO2 | cytosol | 1.2.4.2 | 765073.3.1306_11.peg | -
3-Carboxy-1-hydroxypropyl-ThPP:lipoamide | 3-Carboxy-1-hydroxypropyl-ThPP + lipoamide <-> S-Succinyldihydrolipoamide + Thiamine diphosphate | cytosol | 1.2.4.2 | 765073.3.1306_11.peg | -
Oxaloacetate synthase, reversible | Citrate + CoA + H+ <-> Acetyl-CoA + H2O + Oxaloacetate | cytosol | 2.3.3.1, 2.3.3.3, 4.1.3.7 | 765073.3.2068.peg or 765073.3.2401.peg | -
Malate Dehydrogenase | L-malate + NAD+ <-> H+ + NADH + Oxaloacetate | cytosol | 1.1.1.299, 1.1.1.37 | 765073.3.642_38.peg | -
ITP oxaloacetate carboxy lyase adding ITP phosphoenolpyruvate forming, irreversible | ITP(3-) + Oxaloacetate -> CO2 + IDP(3-) + Phosphoenolpyruvate | cytosol | - | HMPREF9571_RS05220 | -
phosphoenolpyruvate carboxykinase | ATP + Oxaloacetate <-> ADP + CO2 + Phosphoenolpyruvate | cytosol | 4.1.1.49 | - | -
succinate dehyrdogenase | FADH2 + Ubiquinone-8 <-> FAD + Ubiquinol-8 | cytosol | 1.3.99.1 | (HMPREF9571_RS01880 or HMPREF9571_RS04030) and (HMPREF9571_RS01885 or HMPREF9571_RS04035) | -
fumarate reductase | Fumarate + Menaquinol 8 -> Menaquinone 8 + Succinate | cytosol | 1.3.99.1 | 765073.3.1623_23.peg or 765073.3.1624_22.peg or 765073.3.2086_23.peg or 765073.3.2087_22.peg | -
succinate dehydrogenase (irreversible) (menaquinone8) | Menaquinone 8 + Succinate -> Fumarate + Menaquinol 8 | cytosol | - | 765073.3.1625_30.peg or 765073.3.2088_30.peg | -
fumarate reductase | 2-Demethylmenaquinol 8 + Fumarate -> 2-Demethylmenaquinone 8 + Succinate | cytosol | 1.3.99.1 | 765073.3.1623_23.peg or 765073.3.1624_22.peg or 765073.3.2086_23.peg or 765073.3.2087_22.peg | -
succinate dehydrogenase | FAD + Succinate -> FADH2 + Fumarate | cytosol | - | - | -
fumarate reductase | Fumarate + Ubiquinol-8 -> Ubiquinone-8 + Succinate | cytosol | 1.3.99.1 | - | -
succinate dehydrogenase (irreversible) | Ubiquinone-8 + Succinate -> Fumarate + Ubiquinol-8 | cytosol | 1.3.5.2 | 765073.3.1625_30.peg or 765073.3.2088_30.peg | -
Fumarase | Fumarate + H2O <-> L-malate | cytosol | 4.2.1.2 | 765073.3.1262_36.peg | -
malic enzyme (NAD) | L-malate + NAD+ -> CO2 + NADH + Pyruvate | cytosol | 1.1.1.38 | HMPREF9571_RS03735 or HMPREF9571_RS10295 | -
succinyl-CoA synthetase (ADP-forming) | ATP + CoA + Succinate <-> ADP + phosphate + Succinyl-CoA | cytosol | 6.2.1.5 | 765073.3.627_21.peg or 765073.3.628_20.peg | -
succinyl-CoA:enzyme N6-(dihydrolipoyl)lysine S-succinyltransferase, irreversible | dihydrolipoamide + Succinyl-CoA -> S-Succinyldihydrolipoamide + CoA | cytosol | - | 765073.3.1306_11.peg | -

Subsystem: Citric acid cycle